A KEGG organism pathway
Organism: Legionella pneumophila subsp. pneumophila LPE509 (Prokaryotes > Bacteria > other Gammaproteobacteria > Legionella)
Genes are placed on KEGG's reference pathway by orthology. The organism may not use every step.

Genes
* LPE509_00454: D-alanyl-D-alanine dipeptidase [K08641; EC 3.4.13.22]
* LPE509_00615: D-alanyl-D-alanine dipeptidase [K08641; EC 3.4.13.22]
* LPE509_00423: D-alanine-D-alanine ligase A [K01921; EC 6.3.2.4]
* LPE509_02474: Alanine racemase, biosynthetic [K01775; EC 5.1.1.1]
* LPE509_00416: UDP-N-acetylmuramoylalanyl-D-glutamyl-2,6-diaminopimelate--D-alanyl-D-alanine ligase [K01929; EC 6.3.2.10]
* LPE509_00418: Phospho-N-acetylmuramoyl-pentapeptide-transferase [K01000; EC 2.7.8.13]
* LPE509_02409: UDP-N-acetylglucosamine--N-acetylmuramyl-(pentapeptide) pyrophosphoryl-undecaprenol N-acetylglucosamine transferase [K02563; EC 2.4.1.227]

The pathway described above: Vancomycin resistance - Legionella pneumophila subsp. pneumophila LPE509
KEGG pathway lpu01502
Class: Human Diseases > Drug resistance: antimicrobial
